Bquint_GEM (Emigarsan/Bartonella_analysis): Peptidoglycan biosynthesis
Organism: Bartonella quintana str. Toulouse
3 reactions and 3 genes.
The model file names no subsystems; reactions are grouped by the subsystem or pathway that their identifiers have in BiGG, VMH, KEGG or MetaCyc, so a group may be only a fragment of its pathway.

1. Undecaprenyl-diphosphate phosphohydrolase, EC 3.6.1.27
   H2O + Bactoprenyl diphosphate → Phosphate + 2 H+ + Undecaprenylphosphate  (cytosol_0)
   Genes: 283165.10.peg.a.9

2. UDP N acetylmuramoyl L alanyl gamma D glutamyl meso 2 6 diaminopimeloyl D alanyl D alanine undecaprenyl phosphate phospho N acetylmuramoyl pentapeptide transferase, EC 2.7.8.13
   Undecaprenylphosphate + UDP-N-acetylmuramoyl-L-alanyl-D-glutamyl-6-carboxy-L-lysyl-D-alanyl- D-alanine ⇌ UMP + Undecaprenyl-diphospho-N-acetylmuramoyl-L-alanyl-D-glutamyl-meso-2-6-diaminopimeloyl-D-alanyl-D-alanine  (cytosol_0)
   Genes: 283165.10.peg.1037

3. UDP N acetyl D glucosamine undecaprenyl diphospho N acetylmuramoyl L alanyl gamma D glutamyl meso 2 6 diaminopimeloyl D alanyl D alanine 4 beta N acetylglucosaminlytransferase, EC 2.4.1.227
   UDP-N-acetylglucosamine + Undecaprenyl-diphospho-N-acetylmuramoyl-L-alanyl-D-glutamyl-meso-2-6-diaminopimeloyl-D-alanyl-D-alanine ⇌ UDP + Undecaprenyl-diphospho-N-acetylmuramoyl--N-acetylglucosamine-L-ala-D-glu-meso-2-6-diaminopimeloyl-D-ala-D-ala  (cytosol_0)
   Genes: 283165.10.peg.1034